# Taurine Metabolism (SMP0383975, PW392234)

Organism: Escherichia coli 536
Category: Metabolite Pathway / Metabolic
Propagated by homology from SMP0000797

## Summary
Taurine enters into the cytoplasm through a taurine ATP-binding cassette (ABC) transporters. Once inside, the enzyme taurine dioxygenase encourages the interaction between taurine, oxoglutaric acid and oxygen resulting in the release of succinic acid, sulfite, aminoacetaldehyde, and carbon dioxide.

## References
PMID 8808933, PMID 9278503, PMID 16738553